A KEGG organism pathway
Organism: Acinetobacter sp. Ac-14 (Prokaryotes > Bacteria > other Gammaproteobacteria > Acinetobacter)
Genes are placed on KEGG's reference pathway by orthology. The organism may not use every step.
Only part of this genome's gene assignments is listed here.

## Genes
  mnmA (IOD65_06390): tRNA-uridine 2-sulfurtransferase [K00566; EC 2.8.1.13]
  thiS (IOD65_07125): sulfur carrier protein [K03154]
  moaA (IOD65_08505): GTP 3',8-cyclase [K03639; EC 4.1.99.22]
  tusD (IOD65_08560): tRNA 2-thiouridine synthesizing protein D [K07235; EC 2.8.1.-]
  IOD65_07780: HesA/MoeB/ThiF family protein [K21029; EC 2.7.7.80]

This pathway is Sulfur relay system - Acinetobacter sp. Ac-14.
KEGG pathway acic04122
Class: Genetic Information Processing > Folding, sorting and degradation
